Cardiolipin Biosynthesis CL(i-14:0/i-14:0/19:0/20:0) (PW594038)

Organism: Bos taurus
Category: Metabolic
Propagated by homology from PW402165

Summary:
Cardiolipin (CL) is an important component of the inner mitochondrial membrane where it constitutes about 20% of the total lipid composition. It is essential for the optimal function of numerous enzymes that are involved in mitochondrial energy metabolism (Wikipedia). Cardiolipin biosynthesis occurs mainly in the mitochondria, but there also exists an alternative synthesis route for CDP-diacylglycerol that takes place in the endoplasmic reticulum. This second route may supplement this pathway. All membrane-localized enzymes are coloured dark green in the image. First, dihydroxyacetone phosphate (or glycerone phosphate) from glycolysis is used by the cytosolic enzyme glycerol-3-phosphate dehydrogenase [NAD(+)] to synthesize sn-glycerol 3-phosphate. Second, the mitochondrial outer membrane enzyme glycerol-3-phosphate acyltransferase esterifies an acyl-group to the sn-1 position of sn-glycerol 3-phosphate to form 1-acyl-sn-glycerol 3-phosphate (lysophosphatidic acid or LPA). Third, the enzyme 1-acyl-sn-glycerol-3-phosphate acyltransferase converts LPA into phosphatidic acid (PA or 1,2-diacyl-sn-glycerol 3-phosphate) by esterifying an acyl-group to the sn-2 position of the glycerol backbone. PA is then transferred to the inner mitochondrial membrane to continue cardiolipin synthesis. Fourth, magnesium-dependent phosphatidate cytidylyltransferase catalyzes the conversion of PA into CDP-diacylglycerol. Fifth, CDP-diacylglycerol--glycerol-3-phosphate 3-phosphatidyltransferase synthesizes phosphatidylglycerophosphate (PGP). Sixth, phosphatidylglycerophosphatase and protein-tyrosine phosphatase dephosphorylates PGP to form phosphatidylglycerol (PG). Last, cardiolipin synthase catalyzes the synthesis of cardiolipin by transferring a phosphatidyl group from a second CDP-diacylglycerol to PG. It requires a divalent metal cation cofactor.

Reactions among these elements:
1. Dihydroxyacetone phosphate + NADH => Glycerol 3-phosphate + NAD; enzyme: Glycerol-3-phosphate dehydrogenase [NAD(+)], cytoplasmic (GPD1)
2. Isotetradecanoyl-CoA + Glycerol 3-phosphate => Coenzyme A + LysoPA(i-14:0/0:0); enzyme: Glycerol-3-phosphate acyltransferase
3. LysoPA(i-14:0/0:0) + Isotetradecanoyl-CoA => PA(i-14:0/i-14:0) + Coenzyme A; enzyme: 1-Acyl-sn-glycerol-3-phosphate acyltransferase epsilon
4. Cytidine triphosphate + PA(i-14:0/i-14:0) => Pyrophosphate + CDP-DG(i-14:0/i-14:0); enzyme: Phosphatidate cytidylyltransferase 2
5. CDP-DG(i-14:0/i-14:0) + Glycerol 3-phosphate => PGP(i-14:0/i-14:0) + Cytidine monophosphate; enzyme: CDP-diacylglycerol--glycerol-3-phosphate 3-phosphatidyltransferase, mitochondrial

Proteins:
Glycerol-3-phosphate dehydrogenase [NAD(+)], cytoplasmic (GPD1, Q5EA88); Glycerol-3-phosphate dehydrogenase [NAD(+)], cytoplasmic (GPD1, Q2HJE6); Phosphatidate cytidylyltransferase 2 (CDS2, A0JNC1); CDP-diacylglycerol--glycerol-3-phosphate 3-phosphatidyltransferase, mitochondrial (PGS1, Q2KJ28); Glycerol-3-phosphate acyltransferase; 1-Acyl-sn-glycerol-3-phosphate acyltransferase epsilon; Phosphatidylglycerophosphatase and protein-tyrosine phosphatase 1; Cardiolipin synthase

Genes in the diagram:
GPAM, AGPAT4, PTPMT1, CRLS1

Metabolites:
CDP-DG(i-14:0/i-14:0); Coenzyme A; Cytidine monophosphate; Cytidine triphosphate; Dihydroxyacetone phosphate; Glycerol 3-phosphate; Hydrogen Ion; Isotetradecanoyl-CoA; LysoPA(i-14:0/0:0); NAD; NADH; PA(i-14:0/i-14:0); PG(16:0/16:0); PGP(i-14:0/i-14:0); Phosphate; Pyrophosphate; Water